Lactobacillus fermentum strain HFB3 (Tjmoutinho/Lactobacillus): Vitamin B6 metabolism
Organism: Limosilactobacillus fermentum
7 reactions and 5 genes.
The model file names no subsystems; reactions are grouped by the subsystem or pathway that their identifiers have in BiGG, VMH, KEGG or MetaCyc, so a group may be only a fragment of its pathway.

1. D-erythrose 4-phosphate:NAD+ oxidoreductase, EC 1.2.1.72
   H2O + NAD + D-Erythrose4-phosphate → NADH + 2 H+ + 4-Phosphoerythronate  (cytosol)
   Genes: 1613__SBML_DOTSBML_DOT__peg.2268

2. ATP:pyridoxal 5'-phosphotransferase, EC 2.7.1.35
   ATP + Pyridoxal ⇌ ADP + Pyridoxal phosphate + H+  (cytosol)
   Genes: 1613__SBML_DOTSBML_DOT__peg.643 or 1613__SBML_DOTSBML_DOT__peg.331

3. O-Phospho-4-hydroxy-L-threonine phospho-lyase (adding water), EC 4.2.3.1
   H2O + 4-(Phosphonooxy)-threonine → Phosphate + 4-Hydroxy-L-threonine  (cytosol)
   Genes: 1613__SBML_DOTSBML_DOT__peg.333

4. ATP:pyridoxine 5'-phosphotransferase, EC 2.7.1.-, 2.7.1.35
   ATP + Pyridoxol ⇌ ADP + H+ + Pyridoxine phosphate  (cytosol)
   Genes: 1613__SBML_DOTSBML_DOT__peg.643 or 1613__SBML_DOTSBML_DOT__peg.331

5. ATP:pyridoxal 5'-phosphotransferase, EC 2.7.1.35
   ATP + PM ⇌ ADP + H+ + Pyridoxamine phosphate  (cytosol)
   Genes: 1613__SBML_DOTSBML_DOT__peg.643 or 1613__SBML_DOTSBML_DOT__peg.331

6. O-Phospho-4-hydroxy-L-threonine:2-oxoglutarate aminotransferase, EC 2.6.1.52
   2-Oxoglutarate + 4-(Phosphonooxy)-threonine ⇌ L-Glutamate + 2-Oxo-3-hydroxy-4-phosphobutanoate  (cytosol)
   Genes: 1613__SBML_DOTSBML_DOT__peg.878

7. Pyridoxal 5-phosphate synthase
   L-Glutamine + Glyceraldehyde3-phosphate + D-Ribulose5-phosphate → 3 H2O + Phosphate + Pyridoxal phosphate + L-Glutamate + H+  (cytosol)

Genes: 1613__SBML_DOTSBML_DOT__peg.2268, 1613__SBML_DOTSBML_DOT__peg.643, 1613__SBML_DOTSBML_DOT__peg.331, 1613__SBML_DOTSBML_DOT__peg.333, 1613__SBML_DOTSBML_DOT__peg.878